One subsystem of AGORA2 Staphylococcus epidermidis NIH04003, a genome-scale metabolic model of Staphylococcus epidermidis NIH04003, version 2.01: 23 reactions and 15 genes.

1. Carbamoyl-Phosphate Synthase (Glutamine-Hydrolysing), EC 6.3.5.5
   2 ATP + L-glutamine + H2O + Bicarbonate → 2 ADP + Carbamoyl phosphate + L-glutamate + 2 H+ + phosphate  (cytosol)
   Genes: 1155132.3.583_4.peg or 1155132.3.584_1.peg

2. aspartate carbamoyltransferase, EC 2.1.3.2
   L-aspartate + Carbamoyl phosphate → N-Carbamoyl-L-aspartate + H+ + phosphate  (cytosol)
   Genes: 1155132.3.581_5.peg

3. Dihydroorotase, EC 3.5.2.3
   (S)-dihydroorotate + H2O ⇌ N-Carbamoyl-L-aspartate + H+  (cytosol)
   Genes: 1155132.3.582_6.peg

4. CTP Synthase (Glutamine), EC 6.3.4.2
   ATP + L-glutamine + H2O + UTP → ADP + CTP + L-glutamate + 2 H+ + phosphate  (cytosol)
   Genes: 1155132.3.2239_19.peg

5. dihydoorotic acid dehydrogenase (quinone8), EC 1.3.5.2
   (S)-dihydroorotate + Ubiquinone-8 → Orotate + Ubiquinol-8  (cytosol)
   Genes: 1155132.3.1557_7.peg

6. Orotidine-5-phosphate pyrophosphate phosphoribosyltransferase, EC 2.4.2.10
   Orotate + 5-Phospho-alpha-D-ribose 1-diphosphate → Orotidine 5-phosphate + Diphosphate  (cytosol)
   Genes: 1155132.3.586_13.peg

7. Orotidine-5-Phosphate Decarboxylase, EC 4.1.1.23
   H+ + Orotidine 5-phosphate → CO2 + UMP  (cytosol)
   Genes: 1155132.3.585_14.peg

8. dihydroorotic acid (menaquinone-8), EC 1.3.5.2
   (S)-dihydroorotate + Menaquinone 8 → Menaquinol 8 + Orotate  (cytosol)
   Genes: 1155132.3.1557_7.peg

9. Uridine Kinase (ATP:Uridine), EC 2.7.1.213, 2.7.1.48
   ATP + Uridine → ADP + H+ + UMP  (cytosol)
   Genes: HMPREF1387_RS06745 or udk

10. cytidine kinase (dCTP:Cytidine), EC 2.7.1.48
   Cytidine + dCTP → CMP + dCDP + H+  (cytosol)
   Genes: HMPREF1387_RS06745

11. cytidine kinase (dUTP:Cytidine), EC 2.7.1.48
   Cytidine + dUTP → CMP + dUDP + H+  (cytosol)
   Genes: HMPREF1387_RS06745

12. cytidine kinase (dATP:Cytidine), EC 2.7.1.48
   Cytidine + dATP → CMP + dADP + H+  (cytosol)
   Genes: HMPREF1387_RS06745

13. cytidine kinase (dGTP:Cytidine), EC 2.7.1.48
   Cytidine + dGTP → CMP + dGDP + H+  (cytosol)
   Genes: HMPREF1387_RS06745

14. cytidine kinase (dTTP:Cytidine), EC 2.7.1.48
   Cytidine + dTTP → CMP + dTDP + H+  (cytosol)
   Genes: HMPREF1387_RS06745

15. uridine kinase (GTP:Uridine), EC 2.7.1.48
   GTP + Uridine → GDP + H+ + UMP  (cytosol)
   Genes: HMPREF1387_RS06745 or udk

16. uridine kinase (ITP:Uridine), EC 2.7.1.48
   ITP(3-) + Uridine → H+ + IDP(3-) + UMP  (cytosol)
   Genes: HMPREF1387_RS06745 or udk

17. uridine kinase (UTP:Uridine), EC 2.7.1.48
   Uridine + UTP → H+ + UDP + UMP  (cytosol)
   Genes: HMPREF1387_RS06745

18. uridine kinase (dCTP:Uridine), EC 2.7.1.48
   dCTP + Uridine → dCDP + H+ + UMP  (cytosol)
   Genes: HMPREF1387_RS06745

19. uridine kinase (dUTP:Uridine), EC 2.7.1.48
   dUTP + Uridine → dUDP + H+ + UMP  (cytosol)
   Genes: HMPREF1387_RS06745

20. uridine kinase (dATP:Uridine), EC 2.7.1.48
   dATP + Uridine → dADP + H+ + UMP  (cytosol)
   Genes: HMPREF1387_RS06745

21. uridine kinase (dGTP:Uridine), EC 2.7.1.48
   dGTP + Uridine → dGDP + H+ + UMP  (cytosol)
   Genes: HMPREF1387_RS06745

22. uridine kinase (dTTP:Uridine), EC 2.7.1.48
   dTTP + Uridine → dTDP + H+ + UMP  (cytosol)
   Genes: HMPREF1387_RS06745

23. yUMP synthetase, EC 4.2.1.70
   alpha-D-Ribose 5-phosphate + uracil ⇌ H2O + Pseudouridine 5-phosphate  (cytosol)
   Genes: (HMPREF1387_RS08355 and HMPREF1387_RS05395) or (HMPREF1387_RS08715 and unknown gene and HMPREF1387_RS07315 and unknown genes and HMPREF1387_RS06105)

Genes: 1155132.3.581_5.peg, 1155132.3.583_4.peg, 1155132.3.584_1.peg, 1155132.3.2239_19.peg, 1155132.3.1557_7.peg, 1155132.3.582_6.peg, 1155132.3.585_14.peg, 1155132.3.586_13.peg, HMPREF1387_RS06745, udk, HMPREF1387_RS08355, HMPREF1387_RS05395, HMPREF1387_RS08715, HMPREF1387_RS07315, HMPREF1387_RS06105

Subsystem: Pyrimidine synthesis